One subsystem of AGORA2 Klebsiella pneumoniae KP 11, a genome-scale metabolic model of Klebsiella pneumoniae KP 11, version 2.01: 12 reactions and 25 genes.
Reactions are grouped by the subsystem they have in other AGORA2 strains.

1. S-Alkyl-L-cysteine S-oxide alkyl-sulfenate-lyase
   S-Alkyl-L-cysteine S-oxide ⇌ 2-aminoacrylic acid + Alkyl sulfenate  (cytoplasm)
   Genes: WP_020316731.1 or WP_002882943.1 or HK52_RS23955 or WP_004149836.1

2. thiol-containing-reductant:hydroperoxide oxidoreductase
   2 Aryl thiol + Hydroperoxide ⇌ H2O + alcohol + Oxidized thiol-containing reductant (R-S-S-R)  (cytoplasm)
   Genes: WP_002906030.1 or WP_002913805.1 or WP_002890386.1

3. 2-mercaptoethanesulfonate,acetoacetate:NADP+ oxidoreductase
   Acetoacetate + Coenzyme M + NADP+ ⇌ CO2 + NADPH + 2-(2-Oxopropylthio)ethanesulfonate  (cytoplasm)
   Genes: WP_002898019.1

4. S-Methyl-3-phospho-1-thio-D-glycerate phosphohydrolase
   H2O + S-Methyl-3-phospho-1-thio-D-glycerate ⇌ H+ + S-Methyl-1-thio-D-glycerate + phosphate  (cytoplasm)
   Genes: WP_020804873.1 or HK52_RS05645

5. Sulfate adenyltransferase, EC 2.7.7.4
   ATP + GTP + H2O + sulfate → 5-adenylyl sulfate(2-) + GDP + phosphate + Diphosphate  (cytoplasm)
   Genes: (WP_002915160.1 or HK52_RS02365) and HK52_RS02360
   MetaNetX MNXR69878

6. Taurine dioxygenase, EC 1.14.11.17
   2-Oxoglutarate + O2 + Taurine → Aminoacetaldehyde + CO2 + H+ + Sulfite + Succinate  (cytoplasm)
   Genes: HK52_RS07410
   MetaNetX MNXR69939

7. sulfite reductase (NADPH2), EC 1.8.1.2
   5 H+ + 3 NADPH + Sulfite → 3 H2O + Hydrogen sulfide + 3 NADP+  (cytoplasm)
   Genes: 1284834.3.5053_15.peg or 1284834.3.5054_14.peg

8. Thiosulfate thiol sulfurtransferase
   2 Reduced glutathione + thiosulfate(2-) ⇌ Oxidized glutathione + Hydrogen sulfide + Sulfite  (cytoplasm)
   Genes: WP_002908867.1
   MetaNetX MNXR84885

9. Thiosulfate Sulfurtransferase, EC 2.8.1.1
   hydrogen cyanide + thiosulfate(2-) ⇌ H+ + Sulfite + thiocyanate  (cytoplasm)
   Genes: HK52_RS05820
   MetaNetX MNXR68599

10. FMN-dependent monooxygenase taurine
   Reduced FMN + O2 + Taurine → Aminoacetaldehyde + FMN + H2O + H+ + Sulfite  (cytoplasm)
   Genes: HK52_RS15970 or WP_002898293.1 or WP_002915347.1 or HK52_RS04795 or HK52_RS25390
   MetaNetX MNXR82821

11. AMP,sulfite:thioredoxin-disulfide oxidoreductase(adenosine-5-phosphosulfate-forming), EC 1.8.4.10
   H2O + Phosphoadenosine phosphosulfate + Reduced thioredoxin → AMP + 2 H+ + phosphate + Sulfite + Oxidized thioredoxin  (cytoplasm)
   Genes: HK52_RS02380 and unknown gene
   MetaNetX MNXR81713

12. Thioredoxin reductase (EC 1.8.1.9)
   H+ + NADPH + Oxidized thioredoxin ⇌ NADP+ + Reduced thioredoxin  (cytoplasm)
   Genes: HK52_RS18285
   MetaNetX MNXR84310

Genes: WP_020316731.1, WP_002882943.1, HK52_RS23955, WP_004149836.1, WP_002906030.1, WP_002913805.1, WP_002890386.1, WP_002898019.1, WP_020804873.1, HK52_RS05645, HK52_RS02380, WP_002915160.1, HK52_RS02365, HK52_RS02360, 1284834.3.5053_15.peg, 1284834.3.5054_14.peg, HK52_RS07410, HK52_RS15970, WP_002898293.1, WP_002915347.1, HK52_RS04795, HK52_RS25390, HK52_RS05820, HK52_RS18285, WP_002908867.1

Subsystem: Sulfur metabolism